Arnold2014_fum2_Cntl_Loopless_tpt2 (HAHerrmann/FluxSamplingCol0Fum2): UMP synthesis
Organism: Arabidopsis thaliana
5 reactions and 4 genes.

1. Asp carbamoyltransferase (AspCT_h), EC 2.1.3.2
   Aspartate + Carbamoyl phosphate => N-Carbamoyl-L-aspartate + Orthophosphate  (chloroplast)
   Genes: PYRB [AT3G20330] Closed in the default model.

2. DHOase_h, EC 3.5.2.3
   N-Carbamoyl-L-aspartate => H2O, water + Dihydroorotate  (chloroplast)
   Genes: PYR4 [AT4G22930] Closed in the default model.

3. DHO dehydrogenase (DHODH_m), EC 1.3.5.2
   H+, proton + Dihydroorotate + Ubiquinone => Ubiquinol + Orotate  (mitochondrion)
   Genes: PYRD [AT5G23300]

4. orO PR-transferase (orOPRT_c), EC 2.4.2.10
   Orotate + 5-Phosphoribosyl 1-pyrophosphate => Diphosphate, Pyrophosphate + Orotidine 5-phosphate + H+, proton  (cytosol)
   Genes: AT3G54470 Closed in the default model.

5. OMP decarboxylase (OMPDC_c), EC 4.1.1.23
   Orotidine 5-phosphate + H+, proton => Uridine 5-phosphate + CO2, carbon dioxide  (cytosol)
   Genes: AT3G54470 Closed in the default model.

Genes: PYRB, PYR4, PYRD, AT3G54470